Cardiolipin Biosynthesis CL(18:0/22:6(4Z,7Z,10Z,13Z,16Z,19Z)/18:1(9Z)/22:6(4Z,7Z,10Z,13Z,16Z,19Z)) (SMP0078589, PW079605)

Organism: Bos taurus
Category: Metabolic

Summary
Cardiolipin (CL) is an important component of the inner mitochondrial membrane where it constitutes about 20% of the total lipid composition. It is essential for the optimal function of numerous enzymes that are involved in mitochondrial energy metabolism. (Wikipedia) Cardiolipin biosynthesis occurs mainly in the mitochondria, but there also exists an alternative synthesis route for CDP-diacylglycerol that takes place in the endoplasmic reticulum. This second route may supplement this pathway. All membrane-localized enzymes are coloured dark green in the image. First, dihydroxyacetone phosphate (or glycerone phosphate) from glycolysis is used by the cytosolic enzyme glycerol-3-phosphate dehydrogenase [NAD(+)] to synthesize sn-glycerol 3-phosphate. Second, the mitochondrial outer membrane enzyme glycerol-3-phosphate acyltransferase esterifies an acyl-group to the sn-1 position of sn-glycerol 3-phosphate to form 1-acyl-sn-glycerol 3-phosphate (lysophosphatidic acid or LPA). Third, the enzyme 1-acyl-sn-glycerol-3-phosphate acyltransferase converts LPA into phosphatidic acid (PA or 1,2-diacyl-sn-glycerol 3-phosphate) by esterifying an acyl-group to the sn-2 position of the glycerol backbone. PA is then transferred to the inner mitochondrial membrane to continue cardiolipin synthesis. Fourth, magnesium-dependent phosphatidate cytidylyltransferase catalyzes the conversion of PA into CDP-diacylglycerol. Fifth, CDP-diacylglycerol--glycerol-3-phosphate 3-phosphatidyltransferase synthesizes phosphatidylglycerophosphate (PGP). Sixth, phosphatidylglycerophosphatase and protein-tyrosine phosphatase dephosphorylates PGP to form phosphatidylglycerol (PG). Last, cardiolipin synthase catalyzes the synthesis of cardiolipin by transferring a phosphatidyl group from a second CDP-diacylglycerol to PG. It requires a divalent metal cation cofactor.

Reactions and transport
1. NADH + Dihydroxyacetone phosphate + Hydrogen Ion => NAD + Glycerol 3-phosphate; enzyme: Glycerol-3-phosphate dehydrogenase [NAD(+)], cytoplasmic (GPD1)
2. Stearoyl-CoA + Glycerol 3-phosphate => Coenzyme A + LPA(18:0/0:0); enzyme: Dihydroxyacetone phosphate acyltransferase (GNPAT)
3. Docosahexaenoyl-CoA + LPA(18:0/0:0) => Coenzyme A + PA(18:0/22:6(4Z,7Z,10Z,13Z,16Z,19Z)); enzyme: 1-acyl-sn-glycerol-3-phosphate acyltransferase delta (AGPAT4)
4. Transport: PA(18:0/22:6(4Z,7Z,10Z,13Z,16Z,19Z)) [Mitochondrial Outer Membrane] => PA(18:0/22:6(4Z,7Z,10Z,13Z,16Z,19Z)) [Mitochondrial Inner Membrane]
5. Cytidine triphosphate + PA(18:0/22:6(4Z,7Z,10Z,13Z,16Z,19Z)) => CDP-DG(18:0/22:6(4Z,7Z,10Z,13Z,16Z,19Z)) + Pyrophosphate; enzyme: Phosphatidate cytidylyltransferase 2 (CDS2); EC 2.7.7.41
6. CDP-DG(18:0/22:6(4Z,7Z,10Z,13Z,16Z,19Z)) + Glycerol 3-phosphate => Cytidine monophosphate + PGP(18:0/22:6(4Z,7Z,10Z,13Z,16Z,19Z)); enzyme: CDP-diacylglycerol--glycerol-3-phosphate 3-phosphatidyltransferase, mitochondrial (PGS1); EC 2.7.8.5
7. Water + PGP(18:0/22:6(4Z,7Z,10Z,13Z,16Z,19Z)) => PG(18:0/22:6(4Z,7Z,10Z,13Z,16Z,19Z)) + Phosphate; enzyme: Protein tyrosine phosphatase, mitochondrial 1 (PTPMT1)
8. PG(18:0/22:6(4Z,7Z,10Z,13Z,16Z,19Z)) + CDP-DG(18:1(9Z)/22:6(4Z,7Z,10Z,13Z,16Z,19Z)) => Cytidine monophosphate + CL(18:0/22:6(4Z,7Z,10Z,13Z,16Z,19Z)/18:1(9Z)/22:6(4Z,7Z,10Z,13Z,16Z,19Z)); enzyme: CRLS1 protein (CRLS1)

Linked pathways
Glycolysis via Dihydroxyacetone phosphate

Proteins
Glycerol-3-phosphate dehydrogenase [NAD(+)], cytoplasmic (GPD1, Q5EA88); Phosphatidate cytidylyltransferase 2 (CDS2, A0JNC1); Dihydroxyacetone phosphate acyltransferase (GNPAT, A4IF87); CDP-diacylglycerol--glycerol-3-phosphate 3-phosphatidyltransferase, mitochondrial (PGS1, Q2KJ28); CRLS1 protein (CRLS1, A5PJS7); Protein tyrosine phosphatase, mitochondrial 1 (PTPMT1, Q2NKZ7); 1-acyl-sn-glycerol-3-phosphate acyltransferase delta (AGPAT4, Q5E9R2)

Metabolites
CDP-DG(18:0/22:6(4Z,7Z,10Z,13Z,16Z,19Z)); CDP-DG(18:1(9Z)/22:6(4Z,7Z,10Z,13Z,16Z,19Z)); CL(18:0/22:6(4Z,7Z,10Z,13Z,16Z,19Z)/18:1(9Z)/22:6(4Z,7Z,10Z,13Z,16Z,19Z)); Coenzyme A; Cytidine monophosphate; Cytidine triphosphate; Dihydroxyacetone phosphate; Docosahexaenoyl-CoA; Glycerol 3-phosphate; Hydrogen Ion; LPA(18:0/0:0); NAD; NADH; PA(18:0/22:6(4Z,7Z,10Z,13Z,16Z,19Z)); PG(18:0/22:6(4Z,7Z,10Z,13Z,16Z,19Z)); PGP(18:0/22:6(4Z,7Z,10Z,13Z,16Z,19Z)); Phosphate; Pyrophosphate; Stearoyl-CoA; Water